Carbon fixation pathways in prokaryotes in an organism or community that the file does not name
Subsystem of Oliveira2022 - GSM Model of the Xylella fastidiosa’s_iMS508 (dfasasfa/Xyllela-ecModel-from-GECKO), a genome-scale metabolic model of an organism or community that the file does not name. It holds 16 reactions and 17 genes.

1. ATP+Pyruvate+H2O=>AMP+Phosphoenolpyruvate+Orthophosphate, EC 2.7.9.2
   ATP + H2O + Pyruvate => Phosphoenolpyruvate + AMP + Orthophosphate  (cytoplasm)
   Genes: B9J09_RS08375

2. ATP+Acetate+CoA<=>AMP+Diphosphate+Acetyl-CoA, EC 6.2.1.1
   Acetate + CoA + ATP <=> Diphosphate + AMP + Acetyl-CoA  (cytoplasm)
   Genes: B9J09_RS03670

3. ATP+Acetyl-CoA+HCO3-+H+=>ADP+Orthophosphate+Malonyl-CoA, EC 6.4.1.2
   ATP + HCO3- + H+ + Acetyl-CoA => ADP + Orthophosphate + Malonyl-CoA  (cytoplasm)
   Genes: B9J09_RS00210

4. Citrate<=>cis-Aconitate+H2O, EC 4.2.1.3
   Citrate <=> cis-Aconitate + H2O  (cytoplasm)
   Genes: B9J09_RS01290 or B9J09_RS01305 or B9J09_RS08440

5. Isocitrate<=>cis-Aconitate+H2O, EC 4.2.1.3
   Isocitrate <=> cis-Aconitate + H2O  (cytoplasm)
   Genes: B9J09_RS01290 or B9J09_RS01305 or B9J09_RS08440

6. 3-Hydroxypropanoate+NADP+<=>3-Oxopropanoate+NADPH+H+, EC 1.1.1.298
   3-Hydroxypropanoate + NADP+ <=> NADPH + 3-Oxopropanoate + H+  (cytoplasm)
   Genes: B9J09_RS00620

7. (S)-3-Hydroxybutanoyl-CoA<=>Crotonoyl-CoA+H2O, EC 4.2.1.17
   (S)-3-Hydroxybutanoyl-CoA <=> H2O + Crotonoyl-CoA  (cytoplasm)
   Genes: B9J09_RS09120

8. (S)-Malate<=>Fumarate+H2O, EC 4.2.1.2
   (S)-Malate <=> Fumarate + H2O  (cytoplasm)
   Genes: B9J09_RS07090 or B9J09_RS05675

9. 3-Hydroxypropionyl-CoA<=>Propenoyl-CoA+H2O, EC 4.2.1.116, 4.2.1.17
   3-Hydroxypropionyl-CoA <=> Propenoyl-CoA + H2O  (cytoplasm)
   Genes: B9J09_RS09120

10. Propanoyl-CoA+NADP+<=>Propenoyl-CoA+NADPH+H+, EC 1.3.1.84
   Propanoyl-CoA + NADP+ <=> NADPH + Propenoyl-CoA + H+  (cytoplasm)
   Genes: B9J09_RS01965

11. 5-Methyltetrahydrofolate+NAD+<=>5,10-Methylenetetrahydrofolate+NADH+H+, EC 1.5.1.20
   5-Methyltetrahydrofolate + NAD+ <=> 5,10-Methylenetetrahydrofolate + NADH + H+  (cytoplasm)
   Genes: B9J09_RS09090

12. 5,10-Methylenetetrahydrofolate+NADP+<=>5,10-Methenyltetrahydrofolate+NADPH, EC 1.5.1.5
   5,10-Methylenetetrahydrofolate + NADP+ <=> NADPH + 5,10-Methenyltetrahydrofolate  (cytoplasm)
   Genes: folD [B9J09_RS02905]

13. 5,10-Methenyltetrahydrofolate+H2O<=>10-Formyltetrahydrofolate+H+, EC 3.5.4.9
   5,10-Methenyltetrahydrofolate + H2O <=> 10-Formyltetrahydrofolate + H+  (cytoplasm)
   Genes: folD [B9J09_RS02905]

14. ATP+Succinate+CoA<=>ADP+Orthophosphate+Succinyl-CoA, EC 6.2.1.5
   Succinate + CoA + ATP <=> Succinyl-CoA + ADP + Orthophosphate  (cytoplasm)
   Genes: B9J09_RS10855 and sucD [B9J09_RS10860]

15. Isocitrate+NADP+<=>2-Oxoglutarate+CO2+NADPH+H+, EC 1.1.1.42
   NADP+ + Isocitrate <=> NADPH + CO2 + H+ + 2-Oxoglutarate  (cytoplasm)
   Genes: B9J09_RS11530

16. (S)-Malate+NAD+<=>Oxaloacetate+NADH+H+, EC 1.1.1.299, 1.1.1.37
   (S)-Malate + NAD+ <=> Oxaloacetate + NADH + H+  (cytoplasm)
   Genes: B9J09_RS08665

Genes: B9J09_RS08375, B9J09_RS03670, B9J09_RS01290, B9J09_RS01305, B9J09_RS08440, folD, B9J09_RS00620, B9J09_RS09120, B9J09_RS07090, B9J09_RS05675, B9J09_RS00210, B9J09_RS09090, B9J09_RS10855, sucD, B9J09_RS11530, B9J09_RS08665, B9J09_RS01965